adenine and adenosine salvage III in an organism or community that the file does not name
Subsystem of C_acetobutylicum (DriesClose/Validation-PaRMMoSaHN), a genome-scale metabolic model of an organism or community that the file does not name. It holds 20 reactions and 6 genes.

reaction | equation | compartment | EC | gene rule | PMID
rxn01137_c0: Adenosine aminohydrolase | H2O + H+ + Adenosine -> NH3 + Inosine | cytosol | 3.5.4.4 | BCPNCO_15355 | -
rxn01358_c0: inosine:phosphate alpha-D-ribosyltransferase | Phosphate + Inosine <-> Ribose 1-phosphate + HYXN | cytosol | 2.4.2.1 | BCPNCO_10610 | -
rxn00836_c0: IMP:diphosphate phospho-D-ribosyltransferase | PRPP + HYXN -> PPi + H+ + IMP | cytosol | 2.4.2.8 | BCPNCO_16360 | -
rxn01985_c0: Deoxyinosine:orthophosphate ribosyltransferase | Phosphate + Deoxyinosine <-> HYXN + deoxyribose-1-phosphate | cytosol | 2.4.2.2, 2.4.2.4 | BCPNCO_08025 or BCPNCO_10610 | -
rxn01446_c0: Deoxyguanosine:orthophosphate ribosyltransferase | Phosphate + Deoxyguanosine <-> Guanine + deoxyribose-1-phosphate | cytosol | 2.4.2.2, 2.4.2.4 | BCPNCO_08025 or BCPNCO_10610 | -
rxn00915_c0: GMP:diphosphate 5-phospho-alpha-D-ribosyltransferase | PRPP + Guanine -> PPi + H+ + GMP | cytosol | 2.4.2.7 | BCPNCO_04625 or BCPNCO_11640 or BCPNCO_16360 | -
rxn01548_c0: guanosine:phosphate alpha-D-ribosyltransferase | Phosphate + Guanosine <-> Ribose 1-phosphate + Guanine | cytosol | 2.4.2.1 | BCPNCO_10610 | -
rxn01138_c0: Adenosine:phosphate alpha-D-ribosyltransferase | Phosphate + Adenosine <-> Adenine + Ribose 1-phosphate | cytosol | 2.4.2.1 | BCPNCO_10610 | -
rxn00139_c0: AMP:diphosphate phospho-D-ribosyltransferase | PRPP + Adenine -> PPi + H+ + AMP | cytosol | 2.4.2.7 | BCPNCO_11640 or BCPNCO_16360 | -
rxn01859_c0: Deoxyadenosine:orthophosphate ribosyltransferase | Phosphate + Deoxyadenosine <-> Adenine + deoxyribose-1-phosphate | cytosol | 2.4.2.1 | BCPNCO_10610 | -
rxn01799_c0: deoxyuridine:orthophosphate 2-deoxy-D-ribosyltransferase | Phosphate + Deoxyuridine <-> Uracil + deoxyribose-1-phosphate | cytosol | 2.4.2.2, 2.4.2.4 | BCPNCO_08025 or BCPNCO_10610 | -
rxn01684_c0: purine-nucleoside:phosphate ribosyltransferase | Phosphate + Nebularine <-> Ribose 1-phosphate + Purine | cytosol | 2.4.2.1 | BCPNCO_10610 | -
rxn01646_c0: N-Ribosylnicotinamide:orthophosphate ribosyltransferase | Phosphate + N-Ribosylnicotinamide -> H+ + Nicotinamide + Ribose 1-phosphate | cytosol | 2.4.2.1 | BCPNCO_10610 | -
rxn01647_c0: Nicotinate D-ribonucleoside:orthophosphate ribosyltransferase | Phosphate + Nicotinate D-ribonucleoside -> H+ + Ribose 1-phosphate + Niacin | cytosol | 2.4.2.1 | BCPNCO_10610 | -
rxn01649_c0: Xanthosine:orthophosphate ribosyltransferase | Phosphate + Xanthosine -> Ribose 1-phosphate + XAN | cytosol | 2.4.2.1 | BCPNCO_10610 | -
rxn01544_c0: XMP:pyrophosphate phosphoribosyltransferase | PRPP + XAN -> PPi + H+ + XMP | cytosol | 2.4.2.22 | BCPNCO_04625 or BCPNCO_16360 | -
rxn01858_c0: Deoxyadenosine aminohydrolase | H2O + H+ + Deoxyadenosine -> NH3 + Deoxyinosine | cytosol | 3.5.4.4 | BCPNCO_15355 | -
rxn11765_c0: 6-thioinosine 5'-monophosphate:diphosphate phospho-D-ribosyltransferase | PRPP + Mercaptopurine <-> PPi + 6-Thioinosine 5'-monophosphate | cytosol | 2.4.2.8 | BCPNCO_16360 | -
rxn11766_c0: 6-methylthiopurine 5'-monophosphate ribonucleotide:diphosphate phospho-D-ribosyltransferase | PRPP + 6-Methylmercaptopurine -> PPi + 6-Methylthioinosine-5'-monophosphate | cytosol | 2.4.2.8 | BCPNCO_16360 | -
rxn11773_c0: 6-thioguanosine monophosphate:diphosphate phospho-D-ribosyltransferase | PRPP + Thioguanine <-> PPi + 6-Thioguanosine monophosphate | cytosol | 2.4.2.8 | BCPNCO_16360 | -

Genes: BCPNCO_11640, BCPNCO_16360, BCPNCO_04625, BCPNCO_15355, BCPNCO_10610, BCPNCO_08025